# Cardiolipin Biosynthesis CL(i-12:0/i-22:0/a-25:0/i-17:0) (SMP0054395, PW055303)

Organism: Homo sapiens
Category: Disease

## Description
Cardiolipin (CL) is an important component of the inner mitochondrial membrane where it constitutes about 20% of the total lipid composition. It is essential for the optimal function of numerous enzymes that are involved in mitochondrial energy metabolism. (Wikipedia) Cardiolipin biosynthesis occurs mainly in the mitochondria, but there also exists an alternative synthesis route for CDP-diacylglycerol that takes place in the endoplasmic reticulum. This second route may supplement this pathway. All membrane-localized enzymes are coloured dark green in the image. First, dihydroxyacetone phosphate (or glycerone phosphate) from glycolysis is used by the cytosolic enzyme glycerol-3-phosphate dehydrogenase [NAD(+)] to synthesize sn-glycerol 3-phosphate. Second, the mitochondrial outer membrane enzyme glycerol-3-phosphate acyltransferase esterifies an acyl-group to the sn-1 position of sn-glycerol 3-phosphate to form 1-acyl-sn-glycerol 3-phosphate (lysophosphatidic acid or LPA). Third, the enzyme 1-acyl-sn-glycerol-3-phosphate acyltransferase converts LPA into phosphatidic acid (PA or 1,2-diacyl-sn-glycerol 3-phosphate) by esterifying an acyl-group to the sn-2 position of the glycerol backbone. PA is then transferred to the inner mitochondrial membrane to continue cardiolipin synthesis. Fourth, magnesium-dependent phosphatidate cytidylyltransferase catalyzes the conversion of PA into CDP-diacylglycerol. Fifth, CDP-diacylglycerol--glycerol-3-phosphate 3-phosphatidyltransferase synthesizes phosphatidylglycerophosphate (PGP). Sixth, phosphatidylglycerophosphatase and protein-tyrosine phosphatase dephosphorylates PGP to form phosphatidylglycerol (PG). Last, cardiolipin synthase catalyzes the synthesis of cardiolipin by transferring a phosphatidyl group from a second CDP-diacylglycerol to PG. It requires a divalent metal cation cofactor. Newly synthesized cardiolipins undergo remodeling, a process carried out by the enzyme tafazzin. A mutated tafazzin gene disrupts this post-synthetic remodeling and causes Barth syndrome (BTHS), an X-linked human disease (PMID: 16973164). BTHS patients seem to lack acyl specificity and consequently, many potential cardiolipin species can exist (PMID: 16226238).

## Reactions
1. NADH + Dihydroxyacetone phosphate + Hydrogen Ion => NAD + Glycerol 3-phosphate; catalysed by Glycerol-3-phosphate dehydrogenase [NAD(+)], cytoplasmic (GPD1)
2. Isododecanoyl-CoA + Glycerol 3-phosphate => Coenzyme A + LPA(i-12:0/0:0); catalysed by Glycerol-3-phosphate acyltransferase 1, mitochondrial (GPAM)
3. LPA(i-12:0/0:0) + Isodocosanoyl-CoA => Coenzyme A + PA(i-12:0/i-22:0); catalysed by 1-acyl-sn-glycerol-3-phosphate acyltransferase epsilon (AGPAT5)
4. PA(i-12:0/i-22:0) + Cytidine triphosphate => CDP-DG(i-12:0/i-22:0) + Pyrophosphate; catalysed by Phosphatidate cytidylyltransferase 2 (CDS2); EC 2.7.7.41
5. CDP-DG(i-12:0/i-22:0) + Glycerol 3-phosphate => Cytidine monophosphate + PGP(i-12:0/i-22:0); catalysed by CDP-diacylglycerol--glycerol-3-phosphate 3-phosphatidyltransferase, mitochondrial (PGS1); EC 2.7.8.5
6. Water + PGP(i-12:0/i-22:0) => PG(i-12:0/i-22:0) + Phosphate; catalysed by Phosphatidylglycerophosphatase and protein-tyrosine phosphatase 1 (PTPMT1)
7. PG(i-12:0/i-22:0) + CDP-DG(a-25:0/i-17:0) => Cytidine monophosphate + CL(i-12:0/i-22:0/a-25:0/i-17:0); catalysed by Cardiolipin synthase (CRLS1)

## Linked pathways
Glycolysis via Dihydroxyacetone phosphate

## Proteins
Phosphatidate cytidylyltransferase 2 (CDS2, O95674); Cardiolipin synthase (CRLS1, Q9UJA2); CDP-diacylglycerol--glycerol-3-phosphate 3-phosphatidyltransferase, mitochondrial (PGS1, Q32NB8); Glycerol-3-phosphate acyltransferase 1, mitochondrial (GPAM, Q9HCL2); Glycerol-3-phosphate dehydrogenase [NAD(+)], cytoplasmic (GPD1, P21695); Phosphatidylglycerophosphatase and protein-tyrosine phosphatase 1 (PTPMT1, Q8WUK0); 1-acyl-sn-glycerol-3-phosphate acyltransferase epsilon (AGPAT5, Q9NUQ2)

## Metabolites
CDP-DG(a-25:0/i-17:0); CDP-DG(i-12:0/i-22:0); CL(i-12:0/i-22:0/a-25:0/i-17:0); Coenzyme A; Cytidine monophosphate; Cytidine triphosphate; Dihydroxyacetone phosphate; Glycerol 3-phosphate; Hydrogen Ion; Isodocosanoyl-CoA; Isododecanoyl-CoA; LPA(i-12:0/0:0); NAD; NADH; PA(i-12:0/i-22:0); PG(i-12:0/i-22:0); PGP(i-12:0/i-22:0); Phosphate; Pyrophosphate; Water

## References
PMID 16678169, PMID 21173190, PMID 22409430, PMID 18238778, PMID 16460752, PMID 24549054, PMID 7772607, PMID 14702039, PMID 17974005